One subsystem of NP_bin_6_pep (JianfengLiu1/Biohydrogen_GEMs_iMeta), a genome-scale metabolic model of an organism or community that the file does not name: 15 reactions and 14 genes.
The model file names no subsystems; reactions are grouped by the subsystem or pathway that their identifiers have in BiGG, VMH, KEGG or MetaCyc, so a group may be only a fragment of its pathway.

1. Dihydroxy-acid dehydratase (2,3-dihydroxy-3-methylbutanoate), EC 4.2.1.9
   (R)-2,3-Dihydroxy-3-methylbutanoate → 3-Methyl-2-oxobutanoate + H2O  (cytosol)
   Genes: NP_bin_6_GM000872

2. 2-isopropylmalate synthase, EC 2.3.3.13
   3-Methyl-2-oxobutanoate + Acetyl-CoA + H2O → 3-Carboxy-3-hydroxy-4-methylpentanoate + CoA + H+  (cytosol)
   Genes: NP_bin_6_GM000108 or NP_bin_6_GM000858

3. 2-isopropylmalate hydratase, EC 4.2.1.33
   2-Isopropylmaleate + H2O ⇌ 3-Carboxy-3-hydroxy-4-methylpentanoate  (cytosol)
   Genes: NP_bin_6_GM000859 and NP_bin_6_GM000860

4. Valine transaminase, EC 2.6.1.42, 2.6.1.6
   2-Oxoglutarate + L-Valine ⇌ 3-Methyl-2-oxobutanoate + L-Glutamate  (cytosol)
   Genes: NP_bin_6_GM001070

5. Valine-pyruvate aminotransferase, EC 2.6.1.66
   3-Methyl-2-oxobutanoate + L-Alanine ⇌ Pyruvate + L-Valine  (cytosol)
   Genes: NP_bin_6_GM001273

6. 2-aceto-2-hydroxybutanoate synthase, EC 2.2.1.6
   2-Oxobutanoate + H+ + Pyruvate → (S)-2-Aceto-2-hydroxybutanoate + CO2  (cytosol)
   Genes: NP_bin_6_GM000029 or NP_bin_6_GM000030 or NP_bin_6_GM000857 or NP_bin_6_GM001276 or (NP_bin_6_GM000029 and NP_bin_6_GM000030) or (NP_bin_6_GM000030 and NP_bin_6_GM000856) or (NP_bin_6_GM000856 and NP_bin_6_GM001276)

7. Ketol-acid reductoisomerase (2-Acetolactate), EC 1.1.1.86
   (S)-2-Aceto-2-hydroxybutanoate + H+ + NADPH ⇌ (R)-2,3-Dihydroxy-3-methylpentanoate + NADP+  (cytosol)
   Genes: NP_bin_6_GM000232

8. Dihydroxy-acid dehydratase (2,3-dihydroxy-3-methylpentanoate), EC 4.2.1.9
   (R)-2,3-Dihydroxy-3-methylpentanoate → (S)-3-Methyl-2-oxopentanoate + H2O  (cytosol)
   Genes: NP_bin_6_GM000872

9. Isoleucine transaminase, EC 2.6.1.42
   2-Oxoglutarate + L-Isoleucine ⇌ (S)-3-Methyl-2-oxopentanoate + L-Glutamate  (cytosol)
   Genes: NP_bin_6_GM001070

10. Leucine transaminase, EC 2.6.1.42, 2.6.1.6, 2.6.1.67
   2-Oxoglutarate + L-Leucine ⇌ 4-Methyl-2-oxopentanoate + L-Glutamate  (cytosol)
   Genes: NP_bin_6_GM001070

11. Acetolactate synthase, EC 2.2.1.6
   H+ + 2 Pyruvate → (S)-2-Acetolactate + CO2  (cytosol)
   Genes: NP_bin_6_GM000029 or NP_bin_6_GM000030 or NP_bin_6_GM000856 or NP_bin_6_GM000857 or NP_bin_6_GM001276 or (NP_bin_6_GM000030 and NP_bin_6_GM000856) or (NP_bin_6_GM000856 and NP_bin_6_GM001276)

12. Ketol-acid reductoisomerase (2,3-dihydroxy-3-methylbutanoate), EC 1.1.1.383, 1.1.1.86
   (R)-2,3-Dihydroxy-3-methylbutanoate + NADP+ ⇌ (S)-2-Acetolactate + H+ + NADPH  (cytosol)
   Genes: NP_bin_6_GM000232

13. 3-isopropylmalate dehydrogenase, EC 1.1.1.85
   3-Carboxy-2-hydroxy-4-methylpentanoate + NAD+ → 3-Carboxy-4-methyl-2-oxopentanoate + H+ + NADH  (cytosol)
   Genes: NP_bin_6_GM000109

14. 2-Oxo-4-methyl-3-carboxypentanoate decarboxylation, EC 1.1.1.85
   3-Carboxy-4-methyl-2-oxopentanoate + H+ → 4-Methyl-2-oxopentanoate + CO2  (cytosol)
   Genes: NP_bin_6_GM000109 (can also be spontaneous)

15. 3-isopropylmalate dehydratase, EC 4.2.1.33
   3-Carboxy-2-hydroxy-4-methylpentanoate ⇌ 2-Isopropylmaleate + H2O  (cytosol)
   Genes: NP_bin_6_GM000859 and NP_bin_6_GM000860

Genes: NP_bin_6_GM000029, NP_bin_6_GM000030, NP_bin_6_GM000857, NP_bin_6_GM001276, NP_bin_6_GM000856, NP_bin_6_GM000872, NP_bin_6_GM001070, NP_bin_6_GM000109, NP_bin_6_GM000859, NP_bin_6_GM000860, NP_bin_6_GM000108, NP_bin_6_GM000858, NP_bin_6_GM000232, NP_bin_6_GM001273

Subsystem: Valine, leucine, and isoleucine metabolism